KBase model GCF_000512355.1: Folate biosynthesis
Organism: Legionella oakridgensis ATCC 33761 = DSM 21215
12 reactions and 7 genes.
The model file names no subsystems; reactions are grouped by the subsystem or pathway that their identifiers have in BiGG, VMH, KEGG or MetaCyc, so a group may be only a fragment of its pathway.

- L-Glutamine + Chorismate <-> L-Glutamate + ADC in the cytosol. chorismate:L-glutamine aminotransferase (EC 2.6.1.85), encoded by LOA_RS08600 or (LOA_RS07745 and LOA_RS08600) or LOA_RS06910. KEGG R01716.
- ATP + L-Glutamate + Dihydropteroate -> ADP + Phosphate + H+ + Dihydrofolate in the cytosol. 7,8-dihydropteroate:L-glutamate ligase (ADP-forming) (EC 6.3.2.12, 6.3.2.17), encoded by LOA_RS07355. KEGG R02237.
- ATP + L-Glutamate + Tetrahydrofolate -> ADP + Phosphate + H+ + THF-L-glutamate in the cytosol. Tetrahydrofolate:L-glutamate gamma-ligase (ADP-forming) (EC 6.3.2.17), encoded by LOA_RS07355. KEGG R00942.
- ADC -> Pyruvate + H+ + ABEE in the cytosol. 4-amino-4-deoxychorismate pyruvate-lyase (EC 4.1.3.38), no gene assigned. KEGG R05553.
- ABEE + 2-Amino-4-hydroxy-6-hydroxymethyl-7-8-dihydropteridinediphosphate -> PPi + H+ + Dihydropteroate in the cytosol. 2-amino-4-hydroxy-6-hydroxymethyl-7,8-dihydropteridine-diphosphate:4-aminobenzoate 2-amino-4-hydroxydihydropteridine-6-methenyltransferase (EC 2.5.1.15), encoded by LOA_RS12235. KEGG R03067.
- ABEE + 6-hydroxymethyl dihydropterin <-> H2O + Dihydropteroate in the cytosol. 2-amino-4-hydroxy-6-hydroxymethyl-7,8-dihydropteridine:4-aminobenzoate 2-amino-4-hydroxydihydropteridine-6-methenyltransferase (EC 2.5.1.15), encoded by LOA_RS12235. KEGG R03066.
- H2O + GTP -> Formamidopyrimidine nucleoside triphosphate in the cytosol. GTP 8,9-hydrolase (EC 3.5.4.16), encoded by LOA_RS12095. KEGG R00428.
- H2O + Formamidopyrimidine nucleoside triphosphate <-> Formate + H+ + 2,5-Diaminopyrimidine nucleoside triphosphate in the cytosol. formamidopyrimidine nucleoside triphosphate amidohydrolase (EC 3.5.4.16), encoded by LOA_RS12095. KEGG R05046.
- 2,5-Diaminopyrimidine nucleoside triphosphate <-> 2,5-Diamino-6-(5'-triphosphoryl-3',4'-trihydroxy-2'-oxopentyl)- amino-4-oxopyrimidine in the cytosol. 2,5-Diaminopyrimidine nucleoside triphosphate mutase (EC 3.5.4.16), encoded by LOA_RS12095. KEGG R05048.
- 2,5-Diamino-6-(5'-triphosphoryl-3',4'-trihydroxy-2'-oxopentyl)- amino-4-oxopyrimidine -> H2O + 7,8-Dihydroneopterin 3'-triphosphate in the cytosol. 2-Amino-4-hydroxy-6-(erythro-1,2,3-trihydroxypropyl) dihydropteridine triphosphate hydrolase (EC 3.5.4.16), encoded by LOA_RS12095. KEGG R04639.
- 3 H2O + 7,8-Dihydroneopterin 3'-triphosphate -> 3 Phosphate + 3 H+ + Dihydroneopterin in the cytosol. 2-Amino-4-hydroxy-6-(erythro-1,2,3-trihydroxypropyl) dihydropteridine triphosphate phosphohydrolase (alkaline optimum) (EC 3.1.3.1), no gene assigned. KEGG R04620.
- Dihydroneopterin <-> Glycolaldehyde + 6-hydroxymethyl dihydropterin in the cytosol. 2-amino-4-hydroxy-6-(D-erythro-1,2,3-trihydroxypropyl)-7,8-dihydropteridine glycolaldehyde-lyase (EC 4.1.2.25), encoded by LOA_RS10400. KEGG R03504.

Genes: LOA_RS12235, LOA_RS10400, LOA_RS12095, LOA_RS08600, LOA_RS07745, LOA_RS06910, LOA_RS07355